Alanine and aspartate metabolism in Escherichia coli PA10
Subsystem of AGORA2 Escherichia coli PA10, a genome-scale metabolic model of Escherichia coli PA10, version 2.01. It holds 10 reactions and 12 genes.

1. Alanine Racemase, EC 5.1.1.1
   L-alanine ⇌ D-alanine  (cytosol)
   Genes: 1005494.3.3521.peg or 1005494.3.5066.peg
   Rhea 20252; KEGG R00401; MetaNetX MNXR95693

2. D-alanine--D-alanine ligase (EC 6.3.2.4)
   2 D-alanine + ATP → ADP + D-Alanyl-D-alanine + proton + hydrogenphosphate  (cytosol)
   MetaNetX MNXR614

3. D-Amino acid dehydrogenase, EC 1.4.99.1
   D-alanine + Flavin adenine dinucleotide oxidized + Water → Flavin adenine dinucleotide reduced + Ammonium + Pyruvate  (cytosol)
   Genes: ECPA10_RS19745
   MetaNetX MNXR82105

4. Argininosuccinate Lyase, EC 4.3.2.1
   N(omega)-(L-Arginino)succinate ⇌ L-arginine + Fumarate  (cytosol)
   Genes: 1005494.3.1611_25.peg or 1005494.3.4960_26.peg
   Rhea 24023; KEGG R01086; MetaNetX MNXR95948

5. Argininosuccinate Synthase, EC 6.3.4.5
   L-aspartate + ATP + L-citrulline → AMP + N(omega)-(L-Arginino)succinate + proton + Diphosphate  (cytosol)
   Genes: 1005494.3.4103_23.peg
   Rhea 10935; KEGG R01954; MetaNetX MNXR95949

6. Asparagine Synthase (Glutamine-Hydrolysing), EC 6.3.5.4
   L-aspartate + ATP + L-glutamine + Water → AMP + L-asparagine + L-glutamate + proton + Diphosphate  (cytosol)
   Genes: 1005494.3.817_11.peg
   Rhea 12231; KEGG R00578; MetaNetX MNXR96059

7. L-Asparagine Amidohydrolase / Cyanoamino Acid Metabolism / Nitrogen Metabolism Ec:3.5.1.1 Ec:3.5.1.38
   L-asparagine + Water → L-aspartate + Ammonium  (cytosol)
   Genes: 1005494.3.2367_16.peg or 1005494.3.3884_15.peg
   MetaNetX MNXR81754

8. asparagine synthetase, EC 6.3.1.1
   L-aspartate + ATP + Ammonium → AMP + L-asparagine + proton + Diphosphate  (cytosol)
   Genes: 1005494.3.4747.peg
   MetaNetX MNXR81756

9. L-aspartase, EC 4.3.1.1
   L-aspartate → Fumarate + Ammonium  (cytosol)
   Genes: ECPA10_RS28320
   Rhea 16604; KEGG R00490; MetaNetX MNXR96099

10. Aspartate Transaminase, EC 2.6.1.1
   2-Oxoglutarate + L-aspartate ⇌ L-glutamate + Oxaloacetate  (cytosol)
   Genes: 1005494.3.1132.peg
   Rhea 21827; KEGG R00355; MetaNetX MNXR96079

Genes: 1005494.3.3521.peg, 1005494.3.5066.peg, 1005494.3.1611_25.peg, 1005494.3.4960_26.peg, 1005494.3.4103_23.peg, 1005494.3.817_11.peg, 1005494.3.4747.peg, ECPA10_RS28320, 1005494.3.1132.peg, ECPA10_RS19745, 1005494.3.2367_16.peg, 1005494.3.3884_15.peg